One subsystem of Lactobacillus reuteri strain KLR2007 (Tjmoutinho/Lactobacillus), a genome-scale metabolic model of Limosilactobacillus reuteri: 3 reactions and 2 genes.
The model file names no subsystems; reactions are grouped by the subsystem or pathway that their identifiers have in BiGG, VMH, KEGG or MetaCyc, so a group may be only a fragment of its pathway.

- H2O + Inositol 1-phosphate → Phosphate + L-Inositol in the cytosol. 1D-myo-Inositol 1-phosphate phosphohydrolase (EC 3.1.3.25), encoded by 1598_._298_._peg_._828.
- H2O + Inositol 4-phosphate → Phosphate + L-Inositol in the cytosol. 1D-myo-Inositol 4-phosphate phosphohydrolase (EC 3.1.3.25), encoded by 1598_._298_._peg_._828.
- H2O + DKDI → H+ + 5-Deoxy glucuronic acid in the cytosol. 3D-(3,5/4)-Trihydroxycyclohexane-1,2-dione acylhydrolase (decyclizing) (EC 3.7.1.-, 3.7.1.22), encoded by 1598_._298_._peg_._580.

Genes: 1598_._298_._peg_._828, 1598_._298_._peg_._580

Subsystem: Inositol phosphate metabolism